# Biosynthesis of secondary metabolites - Yersinia enterocolitica subsp. palearctica 105.5R(r) (serotype:O:9) (part 2 of 3)
KEGG pathway yep01110
Organism: Yersinia enterocolitica subsp. palearctica 105.5R(r) (serotype:O:9) (Prokaryotes > Bacteria > Enterobacteria > Yersinia)
Projected from a reference pathway through KEGG orthologs, so not all of it need apply to this organism.

Leucine biosynthesis, 2-oxoisovalerate => 2-oxoisocaproate (module M00432, complete in this genome):
3) (2R,3S)-3-Isopropylmalate => 4-Methyl-2-oxopentanoate. (2R,3S)-3-Isopropylmalate + NAD+ <=> (2S)-2-Isopropyl-3-oxosuccinate + NADH + H+ (R04426, EC 1.1.1.85). Catalysed by 3-isopropylmalate dehydrogenase: YE105_C0773. Then: 4-Methyl-2-oxopentanoate + CO2 <=> (2S)-2-Isopropyl-3-oxosuccinate (R01652). Non-enzymatic.

Phenylalanine biosynthesis, chorismate => phenylpyruvate => phenylalanine (module M00024, complete in this genome):
1) Chorismate <=> Prephenate (R01715, EC 5.4.99.5). Catalysed by chorismate mutase / prephenate dehydratase: YE105_C0662; chorismate mutase / prephenate dehydrogenase: YE105_C0663.
2) Prephenate <=> Phenylpyruvate. Prephenate <=> Phenylpyruvate + H2O + CO2 (R01373, EC 4.2.1.51). Catalysed by chorismate mutase / prephenate dehydratase: YE105_C0662.
3) Phenylpyruvate <=> L-Phenylalanine. L-Phenylalanine + 2-Oxoglutarate <=> Phenylpyruvate + L-Glutamate (R00694, EC 2.6.1.1, 2.6.1.57, 2.6.1.9). Catalysed by aspartate aminotransferase: YE105_C2564; histidinol-phosphate aminotransferase: YE105_C0710, YE105_C1518; aromatic-amino-acid transaminase: YE105_C3564.

Cysteine biosynthesis, serine => cysteine (module M00021, complete in this genome):
1) L-Serine <=> O-Acetyl-L-serine. L-Serine + Acetyl-CoA <=> O-Acetyl-L-serine + CoA (R00586, EC 2.3.1.30). Catalysed by serine O-acetyltransferase: YE105_C0083.
2) O-Acetyl-L-serine + Hydrogen sulfide <=> L-Cysteine. O-Acetyl-L-serine + Hydrogen sulfide <=> L-Cysteine + Acetate (R00897, EC 2.5.1.47). Catalysed by cysteine synthase: YE105_C1137, YE105_C2902.

C5 isoprenoid biosynthesis, non-mevalonate pathway (module M00096, partly present):
1) D-Glyceraldehyde 3-phosphate + Pyruvate <=> 1-Deoxy-D-xylulose 5-phosphate. Pyruvate + D-Glyceraldehyde 3-phosphate <=> 1-Deoxy-D-xylulose 5-phosphate + CO2 (R05636, EC 2.2.1.7). Catalysed by 1-deoxy-D-xylulose-5-phosphate synthase: YE105_C1109.
2) 1-Deoxy-D-xylulose 5-phosphate <=> 2-C-Methyl-D-erythritol 4-phosphate. 2-C-Methyl-D-erythritol 4-phosphate + NADP+ <=> 1-Deoxy-D-xylulose 5-phosphate + NADPH + H+ (R05688, EC 1.1.1.267). Catalysed by 1-deoxy-D-xylulose-5-phosphate reductoisomerase: YE105_C0974.
3) 2-C-Methyl-D-erythritol 4-phosphate <=> 4-(Cytidine 5'-diphospho)-2-C-methyl-D-erythritol. 2-C-Methyl-D-erythritol 4-phosphate + CTP <=> 4-(Cytidine 5'-diphospho)-2-C-methyl-D-erythritol + Diphosphate (R05633, EC 2.7.7.60). Catalysed by 2-C-methyl-D-erythritol 4-phosphate cytidylyltransferase: YE105_C0741.
4) 4-(Cytidine 5'-diphospho)-2-C-methyl-D-erythritol <=> 2-Phospho-4-(cytidine 5'-diphospho)-2-C-methyl-D-erythritol. 4-(Cytidine 5'-diphospho)-2-C-methyl-D-erythritol + ATP <=> 2-Phospho-4-(cytidine 5'-diphospho)-2-C-methyl-D-erythritol + ADP (R05634, EC 2.7.1.148). Catalysed by 4-diphosphocytidyl-2-C-methyl-D-erythritol kinase: YE105_C1826.
5) 2-Phospho-4-(cytidine 5'-diphospho)-2-C-methyl-D-erythritol <=> 2-C-Methyl-D-erythritol 2,4-cyclodiphosphate. 2-Phospho-4-(cytidine 5'-diphospho)-2-C-methyl-D-erythritol <=> 2-C-Methyl-D-erythritol 2,4-cyclodiphosphate + CMP (R05637, EC 4.6.1.12). Catalysed by 2-C-methyl-D-erythritol 2,4-cyclodiphosphate synthase: YE105_C0740.
6) 2-C-Methyl-D-erythritol 2,4-cyclodiphosphate <=> 1-Hydroxy-2-methyl-2-butenyl 4-diphosphate. 2-C-Methyl-D-erythritol 2,4-cyclodiphosphate + 2 Reduced ferredoxin <=> 1-Hydroxy-2-methyl-2-butenyl 4-diphosphate + H2O + 2 Oxidized ferredoxin (R08689, EC 1.17.7.1). Catalysed by (E)-4-hydroxy-3-methylbut-2-enyl-diphosphate synthase: YE105_C3016. Alternatively: 1-Hydroxy-2-methyl-2-butenyl 4-diphosphate + H2O + Oxidized flavodoxin <=> 2-C-Methyl-D-erythritol 2,4-cyclodiphosphate + Reduced flavodoxin (R10859, EC 1.17.7.3). Catalysed by (E)-4-hydroxy-3-methylbut-2-enyl-diphosphate synthase: YE105_C3016.
7) 1-Hydroxy-2-methyl-2-butenyl 4-diphosphate <=> Isopentenyl diphosphate. 1-Hydroxy-2-methyl-2-butenyl 4-diphosphate + 2 Reduced ferredoxin + 2 H+ <=> Isopentenyl diphosphate + 2 Oxidized ferredoxin + H2O (R05884, EC 1.17.7.4). Catalysed by 4-hydroxy-3-methylbut-2-en-1-yl diphosphate reductase: YE105_C0624.
8) Isopentenyl diphosphate <=> Dimethylallyl diphosphate. Reaction R01123. No gene is listed for this step.

Lysine biosynthesis, DAP aminotransferase pathway, aspartate => lysine (module M00527, partly present):
1) L-Aspartate <=> 4-Phospho-L-aspartate. Reaction R00480 (YE105_C3589, YE105_C0607, YE105_C0114), as in step 1 of module M00018.
2) 4-Phospho-L-aspartate <=> L-Aspartate 4-semialdehyde. Reaction R02291 (YE105_C3737), as in step 2 of module M00018.
3) L-Aspartate 4-semialdehyde <=> (2S,4S)-4-Hydroxy-2,3,4,5-tetrahydrodipicolinate. L-Aspartate 4-semialdehyde + Pyruvate <=> (2S,4S)-4-Hydroxy-2,3,4,5-tetrahydrodipicolinate + H2O (R10147, EC 4.3.3.7). Catalysed by 4-hydroxy-tetrahydrodipicolinate synthase: YE105_C2957.
4) (2S,4S)-4-Hydroxy-2,3,4,5-tetrahydrodipicolinate <=> 2,3,4,5-Tetrahydrodipicolinate. 2,3,4,5-Tetrahydrodipicolinate + NAD+ + H2O <=> (2S,4S)-4-Hydroxy-2,3,4,5-tetrahydrodipicolinate + NADH + H+ (R04198, EC 1.17.1.8). Catalysed by 4-hydroxy-tetrahydrodipicolinate reductase: YE105_C0625. Alternatively: 2,3,4,5-Tetrahydrodipicolinate + NADP+ + H2O <=> (2S,4S)-4-Hydroxy-2,3,4,5-tetrahydrodipicolinate + NADPH + H+ (R04199, EC 1.17.1.8). Catalysed by 4-hydroxy-tetrahydrodipicolinate reductase: YE105_C0625.
5) 2,3,4,5-Tetrahydrodipicolinate <=> LL-2,6-Diaminoheptanedioate. Reaction R07613. No gene is listed for this step.
6) LL-2,6-Diaminoheptanedioate <=> meso-2,6-Diaminoheptanedioate (R02735, EC 5.1.1.7). Catalysed by diaminopimelate epimerase: YE105_C0192.
7) meso-2,6-Diaminoheptanedioate <=> L-Lysine. meso-2,6-Diaminoheptanedioate <=> L-Lysine + CO2 (R00451, EC 4.1.1.20). Catalysed by diaminopimelate decarboxylase: YE105_C0930.

Ornithine-ammonia cycle (module M00978, partly present):
1) Ammonia <=> L-Glutamine. ATP + L-Glutamate + Ammonia <=> ADP + Orthophosphate + L-Glutamine (R00253, EC 6.3.1.2). Catalysed by glutamine synthetase: YE105_C0031.
2) L-Glutamine <=> Carbamoyl phosphate. 2 ATP + L-Glutamine + HCO3- + H2O <=> 2 ADP + Orthophosphate + L-Glutamate + Carbamoyl phosphate (R00575, EC 6.3.5.5). Catalysed by carbamoyl-phosphate synthase large subunit: YE105_C0627; carbamoyl-phosphate synthase small subunit: YE105_C0626.
3) Carbamoyl phosphate <=> L-Citrulline. Carbamoyl phosphate + L-Ornithine <=> Orthophosphate + L-Citrulline (R01398, EC 2.1.3.3). Catalysed by ornithine carbamoyltransferase: YE105_C0507.
4) L-Citrulline <=> N-(L-Arginino)succinate. ATP + L-Citrulline + L-Aspartate <=> AMP + Diphosphate + N-(L-Arginino)succinate (R01954, EC 6.3.4.5). Catalysed by argininosuccinate synthase: YE105_C1608.
5) N-(L-Arginino)succinate <=> L-Arginine. N-(L-Arginino)succinate <=> Fumarate + L-Arginine (R01086, EC 4.3.2.1). Catalysed by argininosuccinate lyase: YE105_C0122.
6) L-Arginine <=> CO2 + Ammonia. Reaction R13308. No gene is listed for this step.

Trehalose biosynthesis, D-glucose-1P => trehalose (module M00565, partly present):
1) D-Glucose 1-phosphate <=> ADP-glucose. ATP + D-Glucose 1-phosphate <=> Diphosphate + ADP-glucose (R00948, EC 2.7.7.27). Catalysed by glucose-1-phosphate adenylyltransferase: YE105_C3730.
2) ADP-glucose <=> Amylose. ADP-glucose + Amylose <=> ADP + Amylose (R02421, EC 2.4.1.21). Catalysed by starch synthase: YE105_C3729.
3) Amylose <=> Starch (R02110, EC 2.4.1.18). Catalysed by 1,4-alpha-glucan branching enzyme: YE105_C3732.
4) Starch <=> Maltodextrin. Reaction R11261. No gene is listed for this step.
5) Maltodextrin <=> 1-alpha-D-[(1->4)-alpha-D-Glucosyl](n-1)-alpha-D-glucopyranoside. Reaction R01824. No gene is listed for this step.
6) 1-alpha-D-[(1->4)-alpha-D-Glucosyl](n-1)-alpha-D-glucopyranoside <=> alpha,alpha-Trehalose. Reaction R11256. No gene is listed for this step.

C10-C20 isoprenoid biosynthesis, bacteria (module M00364, partly present):
1) Dimethylallyl diphosphate + Isopentenyl diphosphate <=> Geranyl diphosphate. Dimethylallyl diphosphate + Isopentenyl diphosphate <=> Diphosphate + Geranyl diphosphate (R01658, EC 2.5.1.1). Catalysed by farnesyl diphosphate synthase: YE105_C1110.
2) Geranyl diphosphate + Isopentenyl diphosphate <=> trans,trans-Farnesyl diphosphate. Geranyl diphosphate + Isopentenyl diphosphate <=> Diphosphate + trans,trans-Farnesyl diphosphate (R02003, EC 2.5.1.10). Catalysed by farnesyl diphosphate synthase: YE105_C1110.
3) trans,trans-Farnesyl diphosphate + Isopentenyl diphosphate <=> Geranylgeranyl diphosphate. Reaction R02061. No gene is listed for this step.

dTDP-L-Rha biosynthesis, Glc-1P => dTDP-L-Rha (module M00793, partly present):
1) D-Glucose 1-phosphate <=> dTDP-glucose. dTTP + D-Glucose 1-phosphate <=> Diphosphate + dTDP-glucose (R02328, EC 2.7.7.24). Catalysed by glucose-1-phosphate thymidylyltransferase: YE105_C0177.
2) dTDP-glucose <=> dTDP-4-oxo-6-deoxy-D-glucose. dTDP-glucose <=> dTDP-4-oxo-6-deoxy-D-glucose + H2O (R06513, EC 4.2.1.46). Catalysed by dTDP-glucose 4,6-dehydratase: YE105_C0176.
3) dTDP-4-oxo-6-deoxy-D-glucose <=> dTDP-4-dehydro-beta-L-rhamnose. Reaction R06514. No gene is listed for this step.
4) dTDP-4-dehydro-beta-L-rhamnose <=> dTDP-L-rhamnose. Reaction R02777. No gene is listed for this step.

Further reactions:
  3-Oxo-OPC8-CoA <=> OPC6-CoA. OPC6-CoA + Acetyl-CoA <=> CoA + 3-Oxo-OPC8-CoA (R07891, EC 2.3.1.16). Catalysed by acetyl-CoA acyltransferase: YE105_C0268, YE105_C2830.
  3-Oxo-OPC6-CoA <=> OPC4-CoA. OPC4-CoA + Acetyl-CoA <=> CoA + 3-Oxo-OPC6-CoA (R07895, EC 2.3.1.16). Catalysed by acetyl-CoA acyltransferase: YE105_C0268, YE105_C2830.
  3-Oxo-OPC4-CoA <=> (+)-7-Isojasmonic acid CoA. (+)-7-Isojasmonic acid CoA + Acetyl-CoA <=> CoA + 3-Oxo-OPC4-CoA (R07899, EC 2.3.1.16). Catalysed by acetyl-CoA acyltransferase: YE105_C0268, YE105_C2830.
  L-Phenylalanine <=> trans-Cinnamate. L-Phenylalanine <=> trans-Cinnamate + Ammonia (R00697, EC 4.3.1.24). Catalysed by phenylalanine ammonia-lyase: YE105_C1215.
  Acetyl-CoA <=> Acetoacetyl-CoA. 2 Acetyl-CoA <=> CoA + Acetoacetyl-CoA (R00238, EC 2.3.1.16). Catalysed by acetyl-CoA acyltransferase: YE105_C0268, YE105_C2830.
  trans-Anhydromevalonate 5-phosphate <=> Isopentenyl phosphate. trans-Anhydromevalonate 5-phosphate <=> Isopentenyl phosphate + CO2 (R12895, EC 4.1.1.126). Catalysed by flavin prenyltransferase: YE105_C2790.
  2-Phosphoglycolate <=> Glycolate. 2-Phosphoglycolate + H2O <=> Glycolate + Orthophosphate (R01334, EC 3.1.3.18). Catalysed by phosphoglycolate phosphatase: YE105_C3685.
  Hydrogen peroxide <=> Oxygen. 2 Hydrogen peroxide <=> Oxygen + 2 H2O (R00009, EC 1.11.1.6). Catalysed by catalase: YE105_C2736.
  Glycine <=> L-Serine. 5,10-Methylenetetrahydrofolate + Glycine + H2O <=> Tetrahydrofolate + L-Serine (R00945, EC 2.1.2.1). Catalysed by glycine hydroxymethyltransferase: YE105_C3043.
  Hydroxypyruvate <=> D-Glycerate. D-Glycerate + NAD+ <=> Hydroxypyruvate + NADH + H+ (R01388, EC 1.1.1.81). Catalysed by glyoxylate/hydroxypyruvate/2-ketogluconate reductase: YE105_C3887; glyoxylate/hydroxypyruvate reductase: YE105_C1837.
  Hydroxypyruvate <=> D-Glycerate. D-Glycerate + NADP+ <=> Hydroxypyruvate + NADPH + H+ (R01392, EC 1.1.1.79, 1.1.1.81). Catalysed by glyoxylate/hydroxypyruvate/2-ketogluconate reductase: YE105_C3887; glyoxylate/hydroxypyruvate reductase: YE105_C1837.
  Glycine <=> Ammonia. Glycine + Tetrahydrofolate + NAD+ <=> 5,10-Methylenetetrahydrofolate + Ammonia + CO2 + NADH + H+ (R01221, EC 1.4.1.27). Catalysed by glycine cleavage system P protein (glycine dehydrogenase): YE105_C0871; dihydrolipoyl dehydrogenase: YE105_C0130, YE105_C0815; glycine cleavage system T protein (aminomethyltransferase): YE105_C0869; glycine cleavage system H protein: YE105_C0870.
  D-Fructose 6-phosphate <=> D-Mannose 6-phosphate. D-Mannose 6-phosphate <=> D-Fructose 6-phosphate (R00772, EC 5.3.1.8). Catalysed by mannose-6-phosphate isomerase: YE105_C2193, YE105_C3831.
  D-Mannose 6-phosphate <=> D-Mannose 1-phosphate (R01818, EC 5.4.2.8). Catalysed by phosphomannomutase: YE105_C1501.
  D-Mannose 1-phosphate <=> GDP-mannose. GTP + D-Mannose 1-phosphate <=> Diphosphate + GDP-mannose (R00885, EC 2.7.7.13). Catalysed by mannose-1-phosphate guanylyltransferase: YE105_C1500.
  Anthraniloyl-CoA <=> 2-Methylquinolin-4-ol. Anthraniloyl-CoA + 2 Malonyl-CoA <=> 2-Methylquinolin-4-ol + 3 CO2 + 3 CoA (R12049, EC 2.3.1.-). Catalysed by acyl carrier protein: YE105_C0713, YE105_C2483.
  Indoleglycerol phosphate <=> Indole. Indoleglycerol phosphate <=> Indole + D-Glyceraldehyde 3-phosphate (R02340, EC 4.2.1.20). Catalysed by tryptophan synthase alpha chain: YE105_C2260; tryptophan synthase beta chain: YE105_C2259.
  L-Methionine <=> S-Adenosyl-L-methionine. Orthophosphate + Diphosphate + S-Adenosyl-L-methionine <=> ATP + L-Methionine + H2O (R00177, EC 2.5.1.6). Catalysed by S-adenosylmethionine synthetase: YE105_C3178.
  Prephenate <=> L-Arogenate. Oxaloacetate + L-Arogenate <=> L-Aspartate + Prephenate (R01731, EC 2.6.1.57). Catalysed by aromatic-amino-acid transaminase: YE105_C3564.
  L-Arogenate <=> L-Phenylalanine. L-Arogenate <=> L-Phenylalanine + H2O + CO2 (R00691, EC 4.2.1.51). Catalysed by chorismate mutase / prephenate dehydratase: YE105_C0662.
  L-Lysine <=> Cadaverine. L-Lysine <=> Cadaverine + CO2 (R00462, EC 4.1.1.18). Catalysed by lysine decarboxylase: YE105_C0987.
  L-Glutamate + L-Cysteine => gamma-L-Glutamyl-L-cysteine. ATP + L-Glutamate + L-Cysteine <=> ADP + Orthophosphate + gamma-L-Glutamyl-L-cysteine (R00894, EC 6.3.2.2). Catalysed by glutamate---cysteine ligase: YE105_C0676.
  trans,trans-Farnesyl diphosphate <=> di-trans,poly-cis-Undecaprenyl diphosphate. trans,trans-Farnesyl diphosphate + 8 Isopentenyl diphosphate <=> di-trans,poly-cis-Undecaprenyl diphosphate + 8 Diphosphate (R06447, EC 2.5.1.31). Catalysed by undecaprenyl diphosphate synthase: YE105_C0975.
  trans,trans-Farnesyl diphosphate <=> all-trans-Octaprenyl diphosphate. trans,trans-Farnesyl diphosphate + 5 Isopentenyl diphosphate <=> all-trans-Octaprenyl diphosphate + 5 Diphosphate (R09248, EC 2.5.1.90). Catalysed by octaprenyl-diphosphate synthase: YE105_C0438.
  Acyl-carrier protein + Malonyl-CoA <=> Malonyl-[acyl-carrier protein]. Malonyl-CoA + Acyl-carrier protein <=> CoA + Malonyl-[acyl-carrier protein] (R01626, EC 2.3.1.39). Catalysed by [acyl-carrier-protein] S-malonyltransferase: YE105_C2485.
  Acetyl-CoA <=> Malonyl-CoA. ATP + Acetyl-CoA + HCO3- <=> ADP + Orthophosphate + Malonyl-CoA (R00742, EC 6.4.1.2). Catalysed by acetyl-CoA carboxylase, biotin carboxylase subunit: YE105_C3534; acetyl-CoA carboxylase carboxyl transferase subunit alpha: YE105_C0986; acetyl-CoA carboxylase carboxyl transferase subunit beta: YE105_C2795; acetyl-CoA carboxylase biotin carboxyl carrier protein: YE105_C3533.
  Acetate <=> Acetyl-CoA. ATP + Acetate + CoA <=> AMP + Diphosphate + Acetyl-CoA (R00235, EC 6.2.1.1). Catalysed by acetyl-CoA synthetase: YE105_C0307.
  Propanoyl-CoA + Acetyl-CoA <=> 2-Methylacetoacetyl-CoA. Propanoyl-CoA + Acetyl-CoA <=> CoA + 2-Methylacetoacetyl-CoA (R00927, EC 2.3.1.16). Catalysed by acetyl-CoA acyltransferase: YE105_C0268, YE105_C2830.
  Malonyl-CoA <=> Dodecanoyl-[acyl-carrier protein]. Malonyl-CoA + Acetyl-CoA <=> Dodecanoyl-[acyl-carrier protein] (R11671). Catalysed by 3-oxoacyl-[acyl-carrier protein] reductase: YE105_C0712, YE105_C2113, YE105_C2484; [acyl-carrier-protein] S-malonyltransferase: YE105_C2485.
  L-Aspartate <=> Oxaloacetate. L-Aspartate + 2-Oxoglutarate <=> Oxaloacetate + L-Glutamate (R00355, EC 2.6.1.1). Catalysed by aspartate aminotransferase: YE105_C2564.
  Oxaloacetate <=> Phosphoenolpyruvate. ATP + Oxaloacetate <=> ADP + Phosphoenolpyruvate + CO2 (R00341, EC 4.1.1.49). Catalysed by phosphoenolpyruvate carboxykinase (ATP): YE105_C3702.
  Phosphoenolpyruvate + Glycerone <=> Pyruvate + Glycerone phosphate (R01012, EC 2.7.1.121). Catalysed by phosphoenolpyruvate---glycerone phosphotransferase subunit DhaK: YE105_C0551.
  Pyruvate <=> Phosphoenolpyruvate. ATP + Pyruvate <=> ADP + Phosphoenolpyruvate (R00200, EC 2.7.1.40). Catalysed by pyruvate kinase: YE105_C1906, YE105_C2028.
  Pyruvate <=> Acetyl-CoA. Pyruvate + CoA + NAD+ <=> Acetyl-CoA + CO2 + NADH + H+ (R00209, EC 1.2.1.104). Catalysed by pyruvate dehydrogenase E1 component: YE105_C0813; dihydrolipoyl dehydrogenase: YE105_C0130, YE105_C0815; pyruvate dehydrogenase E2 component (dihydrolipoyllysine-residue acetyltransferase): YE105_C0814.
  Pyruvate <=> Acetyl-CoA. 2 Reduced ferredoxin + Acetyl-CoA + CO2 + 2 H+ <=> 2 Oxidized ferredoxin + Pyruvate + CoA (R01196, EC 1.2.7.1). Catalysed by pyruvate-ferredoxin/flavodoxin oxidoreductase: YE105_C2086.
  4-Coumarate <=> 4-Hydroxystyrene. 4-Coumarate <=> 4-Hydroxystyrene + CO2 (R02952, EC 4.1.1.102). Catalysed by flavin prenyltransferase: YE105_C2790.
  L-Tyrosine <=> 3-(4-Hydroxyphenyl)pyruvate. L-Tyrosine + 2-Oxoglutarate <=> 3-(4-Hydroxyphenyl)pyruvate + L-Glutamate (R00734, EC 2.6.1.1, 2.6.1.57, 2.6.1.9). Catalysed by aspartate aminotransferase: YE105_C2564; histidinol-phosphate aminotransferase: YE105_C0710, YE105_C1518; aromatic-amino-acid transaminase: YE105_C3564.
  Dimethylallyl diphosphate <=> tRNA containing 6-isopentenyladenosine. Dimethylallyl diphosphate + tRNA adenine <=> Diphosphate + tRNA containing 6-isopentenyladenosine (R01122, EC 2.5.1.75). Catalysed by tRNA dimethylallyltransferase: YE105_C0397.
  Dimethylallyl diphosphate <=> 1-Hydroxy-2-methyl-2-butenyl 4-diphosphate. Dimethylallyl diphosphate + 2 Oxidized ferredoxin + H2O <=> 1-Hydroxy-2-methyl-2-butenyl 4-diphosphate + 2 Reduced ferredoxin + 2 H+ (R08210, EC 1.17.7.4). Catalysed by 4-hydroxy-3-methylbut-2-en-1-yl diphosphate reductase: YE105_C0624.
  Menaquinone <=> Menaquinol. Menaquinone + H+ + NADH <=> Menaquinol + NAD+ (R02964, EC 1.6.5.2). Catalysed by NAD(P)H dehydrogenase (quinone): YE105_C1751; NAD(P)H dehydrogenase (quinone): YE105_C2431.
  2,3-Dihydroxybenzoate <=> Enterochelin. 6 ATP + 3 2,3-Dihydroxybenzoate + 3 L-Serine <=> Enterochelin + 6 AMP + 6 Diphosphate (R07644, EC 6.3.2.14). Catalysed by enterobactin synthetase component D / holo-[acyl-carrier protein] synthase: YE105_C1639.
  Phylloquinol <=> Phylloquinone. Phylloquinone + NADH + H+ <=> Phylloquinol + NAD+ (R03816, EC 1.6.5.2). Catalysed by NAD(P)H dehydrogenase (quinone): YE105_C1751; NAD(P)H dehydrogenase (quinone): YE105_C2431.
  (S)-2-Acetolactate <=> (R)-Acetoin. (S)-2-Acetolactate <=> (R)-Acetoin + CO2 (R02948, EC 4.1.1.5). Catalysed by acetolactate decarboxylase: YE105_C3735.
  L-Valine <=> 3-Methyl-2-oxobutanoic acid. L-Valine + Pyruvate <=> 3-Methyl-2-oxobutanoic acid + L-Alanine (R01215, EC 2.6.1.66). Catalysed by valine--pyruvate aminotransferase: YE105_C3889; alanine-synthesizing transaminase: YE105_C2769.
  2-Oxoglutarate <=> Succinyl-CoA. 2-Oxoglutarate + CoA + NAD+ <=> Succinyl-CoA + CO2 + NADH + H+ (R08549, EC 1.2.1.105). Catalysed by 2-oxoglutarate dehydrogenase E1 component: YE105_C1296; dihydrolipoyl dehydrogenase: YE105_C0130, YE105_C0815; 2-oxoglutarate dehydrogenase E2 component (dihydrolipoamide succinyltransferase): YE105_C1297.
  L-Glutamate <=> 2-Oxoglutarate. 2 L-Glutamate + NADP+ <=> L-Glutamine + 2-Oxoglutarate + NADPH + H+ (R00114, EC 1.4.1.13). Catalysed by glutamate synthase (NADPH) large chain: YE105_C3441; glutamate synthase (NADPH) small chain: YE105_C3442.
  L-Glutamate <=> L-Glutamyl 5-phosphate. ATP + L-Glutamate <=> ADP + L-Glutamyl 5-phosphate (R00239, EC 2.7.2.11). Catalysed by glutamate 5-kinase: YE105_C1062.
  L-Glutamate <=> N-Acetyl-L-glutamate. Acetyl-CoA + L-Glutamate <=> CoA + N-Acetyl-L-glutamate (R00259, EC 2.3.1.1). Catalysed by amino-acid N-acetyltransferase: YE105_C0949.
  N-Acetyl-L-glutamate <=> N-Acetyl-L-glutamate 5-phosphate. ATP + N-Acetyl-L-glutamate <=> ADP + N-Acetyl-L-glutamate 5-phosphate (R02649, EC 2.7.2.8). Catalysed by acetylglutamate kinase: YE105_C0120.
  Uroporphyrinogen I <=> Coproporphyrinogen I. Uroporphyrinogen I <=> Coproporphyrinogen I + 4 CO2 (R04972, EC 4.1.1.37). Catalysed by uroporphyrinogen decarboxylase: YE105_C0298.
  Heme <=> Heme O. Heme + H2O + trans,trans-Farnesyl diphosphate <=> Heme O + Diphosphate (R07411, EC 2.5.1.141). Catalysed by heme o synthase: YE105_C1117.
  3-Phospho-D-glycerate <=> 3-Phospho-D-glyceroyl phosphate. ATP + 3-Phospho-D-glycerate <=> ADP + 3-Phospho-D-glyceroyl phosphate (R01512, EC 2.7.2.3). Catalysed by phosphoglycerate kinase: YE105_C3172.
  3-Phospho-D-glycerate <=> 3-Phosphonooxypyruvate. 3-Phospho-D-glycerate + NAD+ <=> 3-Phosphonooxypyruvate + NADH + H+ (R01513, EC 1.1.1.95). Catalysed by D-3-phosphoglycerate dehydrogenase / 2-oxoglutarate reductase: YE105_C0763.
  L-Serine <=> Pyruvate. L-Serine <=> Pyruvate + Ammonia (R00220, EC 4.3.1.17, 4.3.1.19). Catalysed by L-serine dehydratase: YE105_C2390, YE105_C2642; threonine dehydratase: YE105_C0150, YE105_C0364, YE105_C3895.
  L-Serine <=> O-Phospho-L-serine. O-Phospho-L-serine + H2O <=> L-Serine + Orthophosphate (R00582, EC 3.1.3.3). Catalysed by phosphoserine phosphatase: YE105_C0589.
  O-Phospho-L-serine <=> 3-Phosphonooxypyruvate. O-Phospho-L-serine + 2-Oxoglutarate <=> 3-Phosphonooxypyruvate + L-Glutamate (R04173, EC 2.6.1.52). Catalysed by phosphoserine aminotransferase: YE105_C2587.
  L-Serine <=> L-Cysteine. L-Serine + Hydrogen sulfide <=> L-Cysteine + H2O (R00891, EC 4.2.1.22). Catalysed by cystathionine beta-synthase: YE105_C2644.
  L-Serine <=> L-Cystathionine. L-Serine + L-Homocysteine <=> L-Cystathionine + H2O (R01290, EC 4.2.1.22). Catalysed by cystathionine beta-synthase: YE105_C2644.
  L-Cystathionine <=> L-Cysteine. L-Cystathionine + H2O <=> L-Cysteine + Ammonia + 2-Oxobutanoate (R01001, EC 4.4.1.1). Catalysed by cystathionine gamma-lyase: YE105_C2645.
  L-Cystathionine <=> L-Homocysteine. L-Cystathionine + H2O <=> L-Homocysteine + Ammonia + Pyruvate (R01286, EC 4.4.1.13). Catalysed by cysteine-S-conjugate beta-lyase: YE105_C3346; cysteine-S-conjugate beta-lyase: YE105_C2198.
  L-Homocysteine <=> L-Methionine. 5-Methyltetrahydrofolate + L-Homocysteine <=> Tetrahydrofolate + L-Methionine (R00946, EC 2.1.1.13). Catalysed by 5-methyltetrahydrofolate--homocysteine methyltransferase: YE105_C3593.
  2-(2'-Methylthio)ethylmalic acid <=> 3-(2'-Methylthio)ethylmalic acid (R08620, EC 4.2.1.170). Catalysed by 3-isopropylmalate/(R)-2-methylmalate dehydratase large subunit: YE105_C0772.
  2-Oxo-5-methylthiopentanoic acid <=> Homomethionine. 2-Oxo-5-methylthiopentanoic acid + L-Amino acid <=> Homomethionine + 2-Oxo acid (R08622, EC 2.6.1.-). Catalysed by branched-chain amino acid aminotransferase: YE105_C0148.
  L-Homocysteine <=> L-Methionine. 5-Methyltetrahydropteroyltri-L-glutamate + L-Homocysteine <=> Tetrahydropteroyltri-L-glutamate + L-Methionine (R04405, EC 2.1.1.14). Catalysed by 5-methyltetrahydropteroyltriglutamate--homocysteine methyltransferase: YE105_C0249.
  D-Glycerate <=> 2-Phospho-D-glycerate. D-Glycerate + ATP <=> 2-Phospho-D-glycerate + ADP (R08572, EC 2.7.1.165). Catalysed by glycerate 2-kinase: YE105_C0369.
  2-Phospho-D-glycerate <=> Phosphoenolpyruvate. 2-Phospho-D-glycerate <=> Phosphoenolpyruvate + H2O (R00658, EC 4.2.1.11). Catalysed by enolase 1/2/3: YE105_C0862.
  2-Phospho-D-glycerate <=> 3-Phospho-D-glycerate (R01518, EC 5.4.2.11, 5.4.2.12). Catalysed by 2,3-bisphosphoglycerate-dependent phosphoglycerate mutase: YE105_C1314; 2,3-bisphosphoglycerate-independent phosphoglycerate mutase: YE105_C0078; 2,3-bisphosphoglycerate-dependent phosphoglycerate mutase: YE105_C0603.
  Ammonia <=> L-Glutamine. L-Glutamine + H2O <=> L-Glutamate + Ammonia (R00256, EC 3.5.1.2, 6.3.5.5). Catalysed by glutaminase: YE105_C2349, YE105_C3198, YE105_C3389; carbamoyl-phosphate synthase large subunit: YE105_C0627; carbamoyl-phosphate synthase small subunit: YE105_C0626.
  L-Proline <=> (S)-1-Pyrroline-5-carboxylate. L-Proline + NAD+ <=> (S)-1-Pyrroline-5-carboxylate + NADH + H+ (R01248, EC 1.5.1.2). Catalysed by pyrroline-5-carboxylate reductase: YE105_C3192.
  L-Proline <=> (S)-1-Pyrroline-5-carboxylate. L-Proline + NADP+ <=> (S)-1-Pyrroline-5-carboxylate + NADPH + H+ (R01251, EC 1.5.1.2). Catalysed by pyrroline-5-carboxylate reductase: YE105_C3192.
  L-Proline <=> (S)-1-Pyrroline-5-carboxylate. L-Proline + Quinone <=> (S)-1-Pyrroline-5-carboxylate + Hydroquinone (R01253, EC 1.5.5.2). Catalysed by RHH-type transcriptional regulator, proline utilization regulon repressor / proline dehydrogenase / delta 1-pyrroline-5-carboxylate dehydrogenase: YE105_C1744.
  ATP + Glycerol <=> ADP + sn-Glycerol 3-phosphate (R00847, EC 2.7.1.30). Catalysed by glycerol kinase: YE105_C0101.
  Links Glycerol and Glycerone. Glycerol + NAD+ <=> Glycerone + NADH + H+ (R01034, EC 1.1.1.6). Catalysed by glycerol dehydrogenase: YE105_C0550.
  Links Triacylglycerol and 1,2-Diacyl-sn-glycerol. Triacylglycerol + H2O <=> 1,2-Diacyl-sn-glycerol + Fatty acid (R02250, EC 3.1.1.3). Catalysed by triacylglycerol lipase: YE105_C1817.
  Phosphatidate <=> CDP-diacylglycerol. CDP-diacylglycerol + H2O <=> CMP + Phosphatidate (R01797, EC 3.6.1.26). Catalysed by CDP-diacylglycerol pyrophosphatase: YE105_C3779.
  CDP-diacylglycerol <=> Phosphatidylserine. CDP-diacylglycerol + L-Serine <=> CMP + Phosphatidylserine (R01800, EC 2.7.8.8). Catalysed by CDP-diacylglycerol---serine O-phosphatidyltransferase: YE105_C1004.
  Phosphatidylserine <=> Phosphatidylethanolamine. Phosphatidylserine <=> Phosphatidylethanolamine + CO2 (R02055, EC 4.1.1.65). Catalysed by phosphatidylserine decarboxylase: YE105_C0389.
  Phosphatidate <=> CDP-diacylglycerol. CTP + Phosphatidate <=> Diphosphate + CDP-diacylglycerol (R01799, EC 2.7.7.41). Catalysed by phosphatidate cytidylyltransferase: YE105_C0976.
  Phosphatidate <=> 1-Acyl-sn-glycerol 3-phosphate. Phosphatidate + CoA <=> 1-Acyl-sn-glycerol 3-phosphate + Acyl-CoA (R02241, EC 2.3.1.51). Catalysed by 1-acyl-sn-glycerol-3-phosphate acyltransferase: YE105_C3353.
  1,2-Diacyl-sn-glycerol <=> Phosphatidate. ATP + 1,2-Diacyl-sn-glycerol <=> ADP + Phosphatidate (R02240, EC 2.7.1.107). Catalysed by diacylglycerol kinase (ATP): YE105_C3576.
  Phosphatidylcholine <=> (9Z,12Z,15Z)-Octadecatrienoic acid. Phosphatidylcholine + H2O <=> 1-Acyl-sn-glycero-3-phosphocholine + (9Z,12Z,15Z)-Octadecatrienoic acid (R07859, EC 3.1.1.4). Catalysed by phospholipase A1/A2: YE105_C0203.
